One subsystem of AGORA2 Escherichia coli DEC1D, a genome-scale metabolic model of Escherichia coli DEC1D, version 2.01: 4 reactions and 6 genes.

reaction | equation | compartment | EC | gene rule | PMID
4 hydroxybenzoate carboxy lyase phenol forming | 4-hydroxybenzoate + proton <=> Carbon dioxide + Phenol | cytosol | - | BC41_RS22495 | -
4-Nitrophenyl phosphate phosphohydrolase | 4-nitrophenyl phosphate(2-) + Water => proton + hydrogenphosphate + 4-Hydroxynitrobenzene, p-Nitrophenol | cytosol | 3.1.3.1, 3.1.3.2, 3.1.3.41 | (BC41_RS19940 or WP_000814404.1) or WP_000114251.1 | -
ATP:anthranilate N-adenylyltransferase | anthranilate + ATP <=> N-Adenylylanthranilate + Diphosphate | cytosol | - | BC41_RS20755 | -
Acylamide aminohydrolase | Benzamide + Water => benzoate + Ammonium | cytosol | 3.5.1.4 | BC41_RS20490 | -

Subsystem: Aminobenzoate degradation